Folate biosynthesis in an organism or community that the file does not name
Subsystem of gapfilled_cpd00028_c0 (C-CoMP-STC/GEM-mit1002), a genome-scale metabolic model of an organism or community that the file does not name. It holds 17 reactions and 18 genes.
The model file names no subsystems; reactions are grouped by the subsystem or pathway that their identifiers have in BiGG, VMH, KEGG or MetaCyc, so a group may be only a fragment of its pathway.

- NADH + H+ + Dihydrobiopterin <=> NAD + Tetrahydrobiopterin in the cytosol. 5,6,7,8-tetrahydrobiopterin:NAD+ oxidoreductase (EC 1.5.1.34, 1.6.99.7), encoded by 826.
- NADPH + H+ + Dihydrobiopterin <=> NADP + Tetrahydrobiopterin in the cytosol. 5,6,7,8-tetrahydrobiopterin:NADP+ oxidoreductase (EC 1.5.1.34), encoded by 826.
- L-Glutamine + Chorismate <=> L-Glutamate + ADC in the cytosol. chorismate:L-glutamine aminotransferase (EC 2.6.1.85), encoded by 1929 or 423.
- ATP + L-Glutamate + Dihydropteroate => ADP + Phosphate + H+ + Dihydrofolate in the cytosol. 7,8-dihydropteroate:L-glutamate ligase (ADP-forming) (EC 6.3.2.12, 6.3.2.17), encoded by 2442 and 2442.
- ATP + L-Glutamate + Tetrahydrofolate => ADP + Phosphate + H+ + THF-L-glutamate in the cytosol. Tetrahydrofolate:L-glutamate gamma-ligase (ADP-forming) (EC 6.3.2.17), encoded by 2442.
- ADC => Pyruvate + H+ + ABEE in the cytosol. 4-amino-4-deoxychorismate pyruvate-lyase (EC 4.1.3.38), encoded by 1667.
- ABEE + 2-Amino-4-hydroxy-6-hydroxymethyl-7-8-dihydropteridinediphosphate => PPi + H+ + Dihydropteroate in the cytosol. 2-amino-4-hydroxy-6-hydroxymethyl-7,8-dihydropteridine-diphosphate:4-aminobenzoate 2-amino-4-hydroxydihydropteridine-6-methenyltransferase (EC 2.5.1.15), encoded by 3572 or 721 or 1789.
- ABEE + 6-hydroxymethyl dihydropterin <=> H2O + Dihydropteroate in the cytosol. 2-amino-4-hydroxy-6-hydroxymethyl-7,8-dihydropteridine:4-aminobenzoate 2-amino-4-hydroxydihydropteridine-6-methenyltransferase (EC 2.5.1.15), encoded by 3572 or 721 or 1789.
- H2O + GTP => Formamidopyrimidine nucleoside triphosphate in the cytosol. GTP 8,9-hydrolase (EC 3.5.4.16), encoded by 3740 or 3636.
- H2O + Formamidopyrimidine nucleoside triphosphate <=> Formate + H+ + 2,5-Diaminopyrimidine nucleoside triphosphate in the cytosol. formamidopyrimidine nucleoside triphosphate amidohydrolase (EC 3.5.4.16), encoded by 3740 or 3636.
- 2,5-Diaminopyrimidine nucleoside triphosphate <=> 2,5-Diamino-6-(5'-triphosphoryl-3',4'-trihydroxy-2'-oxopentyl)- amino-4-oxopyrimidine in the cytosol. 2,5-Diaminopyrimidine nucleoside triphosphate mutase (EC 3.5.4.16), encoded by 3740 or 3636.
- 2,5-Diamino-6-(5'-triphosphoryl-3',4'-trihydroxy-2'-oxopentyl)- amino-4-oxopyrimidine => H2O + 7,8-Dihydroneopterin 3'-triphosphate in the cytosol. 2-Amino-4-hydroxy-6-(erythro-1,2,3-trihydroxypropyl) dihydropteridine triphosphate hydrolase (EC 3.5.4.16), encoded by 3740 or 1893 or 3636.
- H2O + 7,8-Dihydroneopterin 3'-triphosphate => PPi + 2 H+ + Dihydroneopterin phosphate in the cytosol. Dihydroneopterin triphosphate pyrophosphatase (EC 3.6.1.-, 3.6.1.67), encoded by 1290.
- 3 H2O + 7,8-Dihydroneopterin 3'-triphosphate => 3 Phosphate + 3 H+ + Dihydroneopterin in the cytosol. 2-Amino-4-hydroxy-6-(erythro-1,2,3-trihydroxypropyl) dihydropteridine triphosphate phosphohydrolase (alkaline optimum) (EC 3.1.3.1), encoded by 2338 or 2948 or 2731 or 3489.
- Dihydroneopterin <=> Glycolaldehyde + 6-hydroxymethyl dihydropterin in the cytosol. 2-amino-4-hydroxy-6-(D-erythro-1,2,3-trihydroxypropyl)-7,8-dihydropteridine glycolaldehyde-lyase (EC 4.1.2.25), encoded by 720.
- ATP + 6-hydroxymethyl dihydropterin => AMP + H+ + 2-Amino-4-hydroxy-6-hydroxymethyl-7-8-dihydropteridinediphosphate in the cytosol. ATP:2-amino-4-hydroxy-6-hydroxymethyl-7,8-dihydropteridine 6'-pyrophosphotransferase (EC 2.7.6.3), encoded by 3572 or 721.
- 2 NADP + Base Q <=> 2 NADPH + 3 H+ + 7-Cyano-7-deazaguanine in the cytosol. 7-aminomethyl-7-carbaguanine:NADP+ oxidoreductase (EC 1.7.1.13), encoded by 963.

Genes: 3572, 721, 1789, 720, 1290, 3740, 1893, 3636, 2338, 2948, 2731, 3489, 826, 1667, 1929, 423, 2442, 963